Inositol phosphate metabolism in Escherichia coli DEC8B
Subsystem of AGORA2 Escherichia coli DEC8B, a genome-scale metabolic model of Escherichia coli DEC8B, version 2.01. It holds 9 reactions and 9 genes.

1. 1-Phosphatidyl-1D-Myo-Inositol-3, 4-Bisphosphate 4-Phosphohydrolase, EC 3.1.3.66
   H2O + 1-phosphatidyl-1D-myo-inositol 3,4-bisphosphate(5-) -> 1-phosphatidyl-1D-myo-inositol 3-phosphate(3-) + phosphate  (cytosol)
   Genes: ECDEC8B_RS01415

2. Inositol-1, 4, 5-Trisphosphate 3-Kinase
   ATP + 1D-myo-inositol 1,4,5-trisphosphate(6-) -> ADP + H+ + 1D-myo-inositol 1,3,4,5-tetrakisphosphate(8-)  (cytosol)
   Genes: WP_000570540.1 or ECDEC8B_RS20210

3. Myo-Inositol 1-Phosphatase, EC 3.1.3.25
   H2O + 1D-myo-inositol 1-phosphate(2-) -> myo-inositol + phosphate  (cytosol)
   Genes: ECDEC8B_RS09680

4. Inositol-3, 4-Bisphosphate 4-Phosphatase, EC 3.1.3.66
   H2O + 1D-myo-Inositol 3,4-bisphosphate -> 1D-myo-inositol 3-phosphate(2-) + phosphate  (cytosol)
   Genes: ECDEC8B_RS01415

5. Myo-Inositol 3-Phosphatase, EC 3.1.3.25
   H2O + 1D-myo-inositol 3-phosphate(2-) -> myo-inositol + phosphate  (cytosol)
   Genes: ECDEC8B_RS09680

6. Myo-Inositol 4-Phosphatase, EC 3.1.3.25
   H2O + 1D-myo-inositol 4-phosphate(2-) -> myo-inositol + phosphate  (cytosol)
   Genes: ECDEC8B_RS09680

7. myo-Inositol-hexakisphosphate 6-phosphohydrolase
   H2O + myo-inositol hexakisphosphate(12-) <-> myo-inositol 1,3,4,5,6-pentakisphosphate(10-) + phosphate  (cytosol)
   Genes: WP_001132955.1 or ECDEC8B_RS00700

8. Phosphatidylinositol-3,4,5-trisphosphate 3-phosphohydrolase
   H2O + 1-phosphatidyl-1D-myo-inositol 3,4,5-trisphosphate(7-) <-> phosphatidylinositol 4,5-bisphosphate + phosphate  (cytosol)
   Genes: WP_000949111.1

9. ATP:1-phosphatidyl-1D-myo-inositol-4-phosphate 5-phosphotransferase
   ATP + 1-phosphatidyl-1D-myo-inositol 4-phosphate(3-) <-> ADP + H+ + phosphatidylinositol 4,5-bisphosphate  (cytosol)
   Genes: WP_000193393.1 or WP_000818618.1